Protein modification in Homo sapiens
Subsystem of blankName (QuantitativeBiology/ai-hackathon-humangem), a genome-scale metabolic model of Homo sapiens. It holds 8 reactions and 8 genes.

1. protein-omega-N-(ADP-D-ribosyl)-L-arginine ADP-ribosylhydrolase (MAR07624), EC 3.2.2.19
   [protein]-omega-N-(ADP-D-ribosyl)-L-arginine + H2O => [protein]-L-arginine + ADP-ribose  (cytosol)
   Genes: ADPRH

2. Protein arginine iminohydrolase (MAR07622), EC 3.5.3.15
   [protein]-L-arginine + H2O => [protein]-L-citrulline + NH4+  (cytosol)
   Genes: PADI2 or PADI3 or PADI1 or PADI4 or PADI6

3. MAR09735
   [protein]-L-citrulline + H2O => [protein] + citrulline  (cytosol)

4. MAR07282
   [protein] + asparagine => [protein]-L-asparagine + H2O  (cytosol)

5. MAR07616
   [protein] + tyrosine => [protein]-L-tyrosine + H2O  (cytosol)

6. 3'-Phosphoadenylylsulfate:protein-tyrosine O-sulfotransferase (MAR07619), EC 2.8.2.20
   [protein]-L-tyrosine + PAPS <=> [protein]-tyrosine-O-sulfate + H+ + PAP  (cytosol)
   Genes: TPST2 or TPST1

7. MAR07621
   [protein] + arginine => [protein]-L-arginine + H2O  (cytosol)

8. Nomega-(ADP-D-ribosyl)-L-arginine ADP-ribosylhydrolase (MAR07626), EC 3.2.2.19
   H2O + N(omega)-(ADP-D-ribosyl)-L-arginine => ADP-ribose + arginine  (cytosol)
   Genes: ADPRH